AGORA2 Salmonella enterica subsp enterica serovar Agona str 67 H 09: Xenobiotics metabolism
Organism: Salmonella enterica subsp enterica serovar Agona str 67 H 09
45 reactions and 41 genes.

1. alcophosphamide:NAD+ oxidoreductase
   Aldophosphamide + proton + Nicotinamide adenine dinucleotide - reduced <-> Alcophosphamide + Nicotinamide adenine dinucleotide  (cytosol)
   Genes: SA67_RS18045 or WP_000864936.1 or WP_000152567.1 or SA67_RS25885 or SA67_RS18960

2. 2-carboxybenzaldehyde dehydrogenase
   Water + Nicotinamide adenine dinucleotide + o-Formylbenzoic acid <-> 2 proton + Nicotinamide adenine dinucleotide - reduced + Phthalate  (cytosol)
   Genes: SA67_RS14690 or WP_001289141.1 or WP_000799940.1

3. 2-Hydroxy-6-oxo-6-(2-carboxyphenyl)-hexa-2,4-dienoate hydrolase
   2-Hydroxy-6-oxo-6-(2-carboxyphenyl)-hexa-2,4-dienoate + Water <-> proton + 2-Oxopent-4-enoate + Phthalate  (cytosol)
   Genes: SA67_RS23680 or WP_001098923.1

4. 2-Hydroxy-6-oxo-(2-aminophenyl)-hexa-2,4-dienoate benzoylhydrolase
   2-Hydroxy-6-oxo-(2-aminophenyl)-hexa-2,4-dienoate + Water <-> anthranilate + proton + 2-Oxopent-4-enoate  (cytosol)
   Genes: SA67_RS23680 or WP_001098923.1

5. 2-Hydroxy-6-oxo-octa-2,4-dienoate acylhydrolase
   2-Hydroxy-6-oxo-octa-2,4-dienoate + Water <-> proton + 2-Oxopent-4-enoate + Propionate  (cytosol)
   Genes: WP_001098923.1 or SA67_RS23680

6. Cyclohexylamine:oxygen oxidoreductase (deaminating)
   Cyclohexylamine + Water + O2 -> Cyclohexanone + Hydrogen peroxide + Ammonium  (cytosol)
   Genes: WP_000989185.1 or SA67_RS16455

7. cyclohexane-1,2-dione acylhydrolase (decyclizing)
   6-Oxohexanoate + proton <-> Cyclohexan-1,2-dione + Water  (cytosol)
   Genes: SA67_RS22905

8. Cyanohydrin benzaldehyde-lyase
   Cyanohydrin <-> hydrogen cyanide + Ketone  (cytosol)
   Genes: WP_001186148.1

9. cis-2-Chloro-4-carboxymethylenebut-2-en-1,4-olide cis-trans-isomerase
   cis-2-Chlorodienelactone <-> trans-2-Chlorodienelactone  (cytosol)
   Genes: SA67_RS22910

10. cis-3-Chloro-2-propene-1-ol:NAD+ oxidoreductase
   cis-3-Chloro-2-propene-1-ol + Nicotinamide adenine dinucleotide <-> cis-3-Chloroallyl aldehyde + proton + Nicotinamide adenine dinucleotide - reduced  (cytosol)
   Genes: SA67_RS18960 or WP_000152567.1 or SA67_RS25885 or WP_000864936.1 or SA67_RS18045

11. Cephalosporin-C acetylhdrolase
   Cephalosporin C + Water <-> Acetate + Deacetylcephalosporin C + proton  (cytosol)
   Genes: WP_000213959.1

12. 2,2-Dialkylglycine carboxylyase(amino-transferring)
   2,2-Dialkylglycine + 2 proton + Pyruvate <-> L-alanine + Carbon dioxide + Dialkyl ketone  (cytosol)
   Genes: WP_000780210.1

13. Malonyl-CoA:3,4-dichloroaniline N-malonyltransferase
   3,4-Dichloroaniline + Malonyl-CoA <-> N-(3,4-Dichlorophenyl)-malonamate + Coenzyme A  (cytosol)
   Genes: SA67_RS18125 or WP_000200329.1

14. Dichloromethane chloride-lyase (chloride-hydrolysing)
   Dichloromethane + Water <-> 2 Hydrochloric Acid + formaldehyde  (cytosol)
   Genes: WP_000281716.1 or SA67_RS26800 or SA67_RS25230

15. formaldehyde:NAD+ oxidoreductase (mycothiol-formylating)
   formaldehyde + Mycothiol + Nicotinamide adenine dinucleotide <-> proton + Nicotinamide adenine dinucleotide - reduced + S-Formylmycothiol  (cytosol)
   Genes: WP_001289141.1 or WP_000799940.1 or SA67_RS14690

16. 5,6-dihydro-5-fluorouracil amidohydrolase
   5,6-Dihydro-5-fluorouracil + Water <-> alpha-Fluoro-beta-ureidopropionic acid + proton  (cytosol)
   Genes: SA67_RS15910

17. 5-deoxy-5-fluorocytidine aminohydrolase
   5-Deoxy-5-fluorocytidine + Water + proton <-> 5-Deoxy-5-fluorouridine + Ammonium  (cytosol)
   Genes: SA67_RS09605

18. N-Formimino-L-aspartate iminohydrolase
   Water + N-Formimino-L-aspartate <-> N-Formyl-L-aspartate + Ammonium  (cytosol)
   Genes: SA67_RS09530

19. ATP:5-fluorodeoxyuridine 5-phosphotransferase
   5-Fluorodeoxyuridine + ATP <-> 5-Fluorodeoxyuridine monophosphate + ADP  (cytosol)
   Genes: WP_001173663.1

20. fluoroacetaldehyde:L-threonine aldehydetransferase
   Fluoroacetaldehyde + L-threonine <-> 4-Fluoro-L-threonine + Acetaldehyde  (cytosol)
   Genes: WP_000588965.1

21. ATP:5-fluorouridine 5-phosphotransferase
   5-Fluorouridine + ATP <-> 5-Fluorouridine monophosphate + ADP  (cytosol)
   Genes: SA67_RS10975 or WP_000806795.1

22. 5-fluorouridine monophosphate:diphosphate phospho-alpha-D-ribosyl-transferase
   5-Fluorouracil + proton + 5-Phospho-alpha-D-ribose 1-diphosphate <-> 5-Fluorouridine monophosphate + Diphosphate  (cytosol)
   Genes: SA67_RS07860 or WP_000334205.1

23. ATP:guanidinoethyyl-methyl-phosphate phosphotransferase
   ATP + Guanidinoethyl methyl phosphate <-> ADP + proton + N-Phosphoguanidinoethyl methyl phosphate  (cytosol)
   Genes: SA67_RS16035 or WP_000529555.1

24. Trichloroethanol:NAD+ Oxidoreductase, EC 1.1.1.1
   Chloral Hydrate + proton + Nicotinamide adenine dinucleotide - reduced -> Trichloroethanol + Water + Nicotinamide adenine dinucleotide  (cytosol)
   Genes: SA67_RS18045 or WP_000864936.1 or SA67_RS18960 or WP_000152567.1 or SA67_RS25885

25. 4-Hydroxymethylsalicylaldehyde: NAD+ Oxidoreductase
   2-Hydroxy-4-hydroxymethyl-benzaldehyde + Water + Nicotinamide adenine dinucleotide <-> 4-Hydroxymethylsalicylate + 2 proton + Nicotinamide adenine dinucleotide - reduced  (cytosol)
   Genes: WP_001289141.1 or WP_000799940.1 or SA67_RS14690

26. 1-Hydroxy-2-naphthaldehyde: NAD+ Oxidoreductase
   1-Hydroxy-2-naphthaldehyde + Water + Nicotinamide adenine dinucleotide <-> 1-Hydroxy-2-naphthoate + 2 proton + Nicotinamide adenine dinucleotide - reduced  (cytosol)
   Genes: SA67_RS14690 or WP_000799940.1 or WP_001289141.1

27. 2-hydroxy-6-oxocyclohexane-1-carbonyl-CoA hydrolase (decyclizing)
   6-Oxo-2-hydroxycyclohexane-1-carboxyl-CoA + Water <-> 3-Hydroxypimelyl-CoA + proton  (cytosol)
   Genes: SA67_RS22820 or WP_000425488.1

28. 6-oxocyclohex-1-ene-1-carbonyl-CoA hydrolase (decyclizing)
   6-Ketoxycyclohex-1-ene-1-carboxyl-CoA + 2 Water <-> 3-Hydroxypimelyl-CoA + proton  (cytosol)
   Genes: SA67_RS23680 or WP_001098923.1

29. 4-hydroxy-5-phenyltetrahydro-1,3-oxazin-2-one:NAD+ oxidoreductase
   4-Hydroxy-5-phenyltetrahydro-1,3-oxazin-2-one + Nicotinamide adenine dinucleotide <-> 5-Phenyl-1,3-oxazinane-2,4-dione + proton + Nicotinamide adenine dinucleotide - reduced  (cytosol)
   Genes: WP_000864936.1 or WP_000152567.1 or SA67_RS18960 or SA67_RS25885 or SA67_RS18045

30. 3-Isopropylbut-3-enoyl-CoA thioesterase
   3-Isopropylbut-3-enoyl-CoA + Water <-> 3-Isopropylbut-3-enoic acid + Coenzyme A + 2 proton  (cytosol)
   Genes: SA67_RS22820 or WP_000425488.1

31. 4-Isopropenyl-2-oxy-cyclohexanecarboxyl-CoA Hydrolase
   4-Isopropenyl-2-ketocyclohexane-1-carboxyl-CoA + Water <-> 3-Isopropenylpimelyl-CoA + proton  (cytosol)
   Genes: WP_001098923.1 or SA67_RS23680

32. 2-Ketocyclohexane-1-carboxyl-CoA Hydrolase
   2-Oxocyclohexane-1-carbonyl-CoA + Water <-> 2 proton + Pimeloyl-CoA  (cytosol)
   Genes: SA67_RS22820 or WP_000425488.1

33. ATP:5-methyldeoxycytidine-5-phosphate phosphotransferase
   ATP + Deoxy-5-methylcytidylate <-> 5-Methyldeoxycytidine diphosphate + ADP  (cytosol)
   Genes: WP_000224567.1

34. 3-Methylsalicylaldehyde: NAD+ Oxidoreductase
   Water + 2-Hydroxy-3-methylbenzaldehyde + Nicotinamide adenine dinucleotide <-> 3-Methylsalicylate + 2 proton + Nicotinamide adenine dinucleotide - reduced  (cytosol)
   Genes: WP_001289141.1 or WP_000799940.1 or SA67_RS14690

35. 1-Naphthaldehyde: NAD+ Oxidoreductase
   1-Naphthaldehyde + Water + Nicotinamide adenine dinucleotide <-> alpha-Naphthoic acid + 2 proton + Nicotinamide adenine dinucleotide - reduced  (cytosol)
   Genes: SA67_RS14690 or WP_001289141.1 or WP_000799940.1

36. 2-Naphthaldehyde: NAD+ Oxidoreductase
   2-Naphthaldehyde + Water + Nicotinamide adenine dinucleotide <-> beta-Naphthoic acid + 2 proton + Nicotinamide adenine dinucleotide - reduced  (cytosol)
   Genes: SA67_RS14690 or WP_000799940.1 or WP_001289141.1

37. 6-Oxo-2-hydroxy-7-(4-chlorophenyl)-3,8,8-trichloroocta-2E,4E,7E-trienoate hydrolase
   6-Oxo-2-hydroxy-7-(4-chlorophenyl)-3,8,8-trichloroocta-2E,4E,7E- trienoate + Water <-> 2-(4-Chlorophenyl)-3,3-dichloropropenoate + proton + 2-Hydroxy-3-chloropenta-2,4-dienoate  (cytosol)
   Genes: SA67_RS23680 or WP_001098923.1

38. Penicillin hydrolase
   Water + Penicillin <-> proton + Penicilloic acid  (cytosol)
   Genes: SA67_RS15910

39. Penicillin G Hydrolase
   Water + Penicillin G -> Benzylpenicilloic acid + proton  (cytosol)
   Genes: SA67_RS15910

40. Paraoxon Hydrolase
   Water + Paraoxon <-> 4-nitrophenolate + Diethylphosphoric acid + proton  (cytosol)
   Genes: WP_001079739.1 or SA67_RS09070

41. Parathion Hydrolase
   Water + Parathion <-> 4-nitrophenolate + Diethylthiophosphoric acid + proton  (cytosol)
   Genes: SA67_RS09070 or WP_001079739.1

42. 2-phenyl-1,3-propanediol monocarbamate:NAD+ oxidoreductase
   2-Phenyl-1,3-propanediol monocarbamate + Nicotinamide adenine dinucleotide <-> 3-Carbamoyl-2-phenylpropionaldehyde + proton + Nicotinamide adenine dinucleotide - reduced  (cytosol)
   Genes: WP_000864936.1 or SA67_RS25885 or WP_000152567.1 or SA67_RS18960 or SA67_RS18045

43. trans-3-Chloro-2-propene-1-ol:NAD+ oxidoreductase
   Nicotinamide adenine dinucleotide + trans-3-Chloro-2-propene-1-ol <-> proton + Nicotinamide adenine dinucleotide - reduced + trans-3-Chloroallyl aldehyde  (cytosol)
   Genes: SA67_RS18045 or SA67_RS18960 or WP_000152567.1 or SA67_RS25885 or WP_000864936.1

44. 6-thioinosine 5-monophosphate:NAD+ oxidoreductase
   6-Thioinosine 5-monophosphate + Water + Nicotinamide adenine dinucleotide <-> 6-Thioxanthine 5-monophosphate + proton + Nicotinamide adenine dinucleotide - reduced  (cytosol)
   Genes: WP_000944174.1

45. ATP:viomycin O-phosphotransferase
   ATP + Viomycin <-> ADP + proton + O-Phosphoviomycin  (cytosol)
   Genes: SA67_RS20250 or WP_000002900.1

Genes: SA67_RS18045, WP_000864936.1, WP_000152567.1, SA67_RS25885, SA67_RS18960, SA67_RS14690, WP_001289141.1, WP_000799940.1, WP_000989185.1, SA67_RS16455, SA67_RS22905, WP_001186148.1, SA67_RS22910, WP_000213959.1, WP_000780210.1, SA67_RS18125, WP_000200329.1, WP_000281716.1, SA67_RS26800, SA67_RS25230, SA67_RS15910, SA67_RS09605, SA67_RS09530, WP_001173663.1, WP_000588965.1, SA67_RS10975, WP_000806795.1, SA67_RS07860, WP_000334205.1, SA67_RS16035, WP_000529555.1, SA67_RS23680, WP_001098923.1, SA67_RS22820, WP_000425488.1, WP_000224567.1, WP_001079739.1, SA67_RS09070, WP_000944174.1, SA67_RS20250, WP_000002900.1